Fatty acid biosynthesis in Homo sapiens
Subsystem of blankName (saracardoso/Metabolic_Models), a genome-scale metabolic model of Homo sapiens. It holds 62 reactions and 22 genes.

reaction | equation | compartment | EC | gene rule | PMID
MAR00709 | H2O + palmitoyl-CoA → CoA + H+ + palmitate | peroxisome | 3.1.2.2, 3.1.2.22 | ACOT7 or ACOT2 or PPT1 or BAAT or ACOT4 or ACOT1 or ACOT6 or PPT2 or EGFL8 | 10092594, 6151837 Closed in the default model.
MAR02172 | dodecanoyl-[ACP] + H2O → [ACP] + H+ + lauric acid | cytosol | 3.1.2.14, 3.1.2.21 | OLAH or FASN | - Closed in the default model.
MAR02150 | [ACP] + acetyl-CoA → acetyl-[ACP] + CoA | cytosol | 2.3.1.85 | FASN | 11750882, 4452359, 6137188, 7567999, 7834997, 8962082 Closed in the default model.
MAR02151 | [ACP] + malonyl-CoA → CoA + malonyl-[ACP] | cytosol | 2.3.1.85, 2.3.1.39 | MCAT or FASN | 11750882, 12882974, 4452359, 6137188, 7567999, 7834997, 8962082 Closed in the default model.
MAR02322: 3-Oxoacyl-Acp Synthase, Mitochondrial Polyunsaturated Fatty Acid Biosynthesis | H+ + hexadecanoyl-[ACP] + malonyl-[ACP] → [ACP] + CO2 + 3-Oxostearoyl-ACP | cytosol | 2.3.1.85 | OXSM | 11750882, 4452359, 6137188, 7567999, 7834997, 8962082 Closed in the default model.
MAR02323: Fatty Acid Synthase Polyunsaturated Fatty Acid Biosynthesis | H+ + NADPH + 3-Oxostearoyl-ACP → NADP+ + 3-Hydroxystearoyl-ACP | cytosol | 2.3.1.85 | FASN | 11750882, 4452359, 6137188, 7567999, 7834997, 8962082 Closed in the default model.
MAR02325: Fatty Acid Synthase Polyunsaturated Fatty Acid Biosynthesis | 3-Hydroxystearoyl-ACP → H2O + (2E)-Octadecenoyl-ACP | cytosol | 2.3.1.85 | FASN | 7567999 Closed in the default model.
MAR02327: Fatty Acid Synthase Polyunsaturated Fatty Acid Biosynthesis | H+ + NADPH + (2E)-Octadecenoyl-ACP → NADP+ + Stearoyl-ACP | cytosol | 2.3.1.85 | FASN | 7567999 Closed in the default model.
MAR02329: Oleoyl-Acp Hydrolase | H2O + Stearoyl-ACP → [ACP] + H+ + stearate | cytosol | 2.3.1.85 | OLAH | 7567999 Closed in the default model.
MAR02177 | H2O + tetradecanoyl-[ACP] → [ACP] + H+ + myristic acid | cytosol | 3.1.2.14, 2.3.1.85 | OLAH or FASN | - Closed in the default model.
MAR02182 | H2O + hexadecanoyl-[ACP] → [ACP] + H+ + palmitate | cytosol | 3.1.2.14, 2.3.1.85 | OLAH or FASN | 7567999 Closed in the default model.
MAR11305: Fas180 | 3 H+ + malonyl-CoA + 2 NADPH + palmitate → CO2 + CoA + H2O + 2 NADP+ + stearate | cytosol | 2.7.1.91 | - | 22041191 Closed in the default model.
MAR02248 | H2O + tridecanoyl-[ACP] → [ACP] + H+ + tridecylic acid | cytosol | 3.1.2.14, 2.3.1.85 | OLAH or FASN | - Closed in the default model.
MAR02253 | H2O + pentadecanoyl-[ACP] → [ACP] + H+ + pentadecylic acid | cytosol | 3.1.2.14, 2.3.1.85 | OLAH or FASN | - Closed in the default model.
MAR02258 | H2O + heptadecanoyl-[ACP] → [ACP] + H+ + margaric acid | cytosol | 3.1.2.14, 2.3.1.85 | OLAH or FASN | - Closed in the default model.
MAR00145: Fatty Acyl Coenzyme A Desaturase (N-C18:2CoA -> N-C18:3CoA) | H+ + linolenoyl-CoA + NADH + O2 → (6Z,9Z,12Z,15Z)-octadecatetraenoyl-CoA + 2 H2O + NAD+ | cytosol | 1.14.19.1 | FADS2 | -
MAR00745: Fatty-Acyl Coenzyme A Elongation (N-C20:4CoA) | (6Z,9Z,12Z,15Z)-octadecatetraenoyl-CoA + 5 H+ + malonyl-CoA + 4 NADPH + O2 → (8Z,11Z,14Z,17Z)-eicosatetraenoyl-CoA + CO2 + CoA + 3 H2O + 4 NADP+ | cytosol | 2.3.1.86 | ELOVL5 or ELOVL4 or ELOVL6 or ELOVL2 | 11138005, 15189125 Closed in the default model.
MAR00186: Fatty Acyl Coenzyme A Desaturase (N-C20:4CoA -> N-C20:5CoA) | (8Z,11Z,14Z,17Z)-eicosatetraenoyl-CoA + H+ + NADH + O2 → (5Z,8Z,11Z,14Z,17Z)-eicosapentaenoyl-CoA + 2 H2O + NAD+ | cytosol | 1.14.19.1 | FADS1 | -
MAR00749: Fatty-Acyl Coenzyme A Elongation (N-C20:5CoA) | (5Z,8Z,11Z,14Z,17Z)-eicosapentaenoyl-CoA + 5 H+ + malonyl-CoA + 4 NADPH + O2 → (7Z,10Z,13Z,16Z,19Z)-docosapentaenoyl-CoA + CO2 + CoA + 3 H2O + 4 NADP+ | cytosol | 2.3.1.86 | ELOVL5 or ELOVL4 or ELOVL6 or ELOVL2 | 11138005, 15189125 Closed in the default model.
MAR00152: Fatty Acyl Coenzyme A Desaturase (N-C18:2CoA -> N-C18:3CoA) | H+ + linoleoyl-CoA + NADH + O2 → gamma-linolenoyl-CoA + 2 H2O + NAD+ | cytosol | 1.14.99.25 | FADS2 or FADS1 | - Closed in the default model.
MAR00743: Fatty-Acyl Coenzyme A Elongation (N-C18:3CoA) | gamma-linolenoyl-CoA + 5 H+ + malonyl-CoA + 4 NADPH + O2 → CO2 + CoA + dihomo-gamma-linolenoyl-CoA + 3 H2O + 4 NADP+ | cytosol | 2.3.1.86 | ELOVL5 or ELOVL4 or ELOVL6 or ELOVL2 | 11138005, 15189125 Closed in the default model.
MAR00181: Fatty Acyl Coenzyme A Desaturase (N-C20:3CoA -> N-C20:4CoA) | dihomo-gamma-linolenoyl-CoA + H+ + NADH + O2 → arachidonyl-CoA + 2 H2O + NAD+ | cytosol | 1.14.19.1 | FADS1 | -
MAR00747: Fatty-Acyl Coenzyme A Elongation (N-C20:4CoA) | arachidonyl-CoA + 5 H+ + malonyl-CoA + 4 NADPH + O2 → (7Z,10Z,13Z,16Z)-docosatetraenoyl-CoA + CO2 + CoA + 3 H2O + 4 NADP+ | cytosol | 2.3.1.86 | ELOVL5 or ELOVL4 or ELOVL6 or ELOVL2 | 11138005, 15189125 Closed in the default model.
MAR00205: Fatty Acyl Coenzyme A Desaturase (N-C22:4CoA -> N-C22:5CoA) | H+ + NADH + O2 + (7Z,10Z,13Z,16Z)-docosatetraenoyl-CoA → (4Z,7Z,10Z,13Z,16Z)-docosapentaenoyl-CoA + 2 H2O + NAD+ | peroxisome | 1.14.19.1 | - | -
MAR00218: Fatty Acyl Coenzyme A Desaturase (N-C22:5CoA -> N-C22:6CoA) | H+ + NADH + O2 + (7Z,10Z,13Z,16Z,19Z)-docosapentaenoyl-CoA → (4Z,7Z,10Z,13Z,16Z,19Z)-docosahexaenoyl-CoA + 2 H2O + NAD+ | peroxisome | 1.14.19.1 | - | -
MAR01036: Fatty Acyl Coenzyme A Synthase (N-C8:0CoA), Lumped Reaction | acetyl-CoA + 9 H+ + 3 malonyl-CoA + 6 NADPH → 3 CO2 + 3 CoA + 3 H2O + 6 NADP+ + octanoyl-CoA | cytosol | 2.3.1.86 | FASN | 11756679, 15507492, 2669958 Closed in the default model.
MAR01012: Fatty Acyl Coenzyme A Synthase (N-C10:0CoA) | 3 H+ + malonyl-CoA + 2 NADPH + octanoyl-CoA → CO2 + CoA + decanoyl-CoA + H2O + 2 NADP+ | cytosol | 2.3.1.86 | - | 11756679, 15507492, 2669958 Closed in the default model.
MAR01019: Fatty-Acyl Coenzyme A Synthase (N-C12:0CoA) | decanoyl-CoA + 3 H+ + malonyl-CoA + 2 NADPH → CO2 + CoA + H2O + lauroyl-CoA + 2 NADP+ | cytosol | 2.3.1.86 | - | 11756679, 15507492 Closed in the default model.
MAR01024: Fatty-Acyl Coenzyme A Synthase (N-C14:0CoA) | 3 H+ + lauroyl-CoA + malonyl-CoA + 2 NADPH → CO2 + CoA + H2O + myristoyl-CoA + 2 NADP+ | cytosol | 2.3.1.86 | - | 11756679, 15507492, 2669958 Closed in the default model.
MAR01031: Fatty-Acyl Coenzyme A Synthase (N-C16:0CoA) | 3 H+ + malonyl-CoA + myristoyl-CoA + 2 NADPH → CO2 + CoA + H2O + 2 NADP+ + palmitoyl-CoA | cytosol | 2.3.1.86 | - | 11756679, 15507492, 2669958 Closed in the default model.
MAR00144: Palmitoyl Coenzyme A Desaturase (N-C16:0CoA -> N-C16:1CoA) | H+ + NADH + O2 + palmitoyl-CoA → 2 H2O + NAD+ + palmitoleoyl-CoA | cytosol | 1.14.19.1 | SCD | 14967823
MAR03618: RE3241C | H+ + malonyl-CoA + palmitoleoyl-CoA → CO2 + CoA + 3-Oxo-Cis-9-Octadecenoyl Coenzyme A | cytosol | 2.3.1.16 | ELOVL5 or ELOVL4 or ELOVL6 or ELOVL2 | 10970790 Closed in the default model.
MAR03620: RE3242C | H+ + NADPH + 3-Oxo-Cis-9-Octadecenoyl Coenzyme A → NADP+ + 3(S)-Hydroxy-Cis-9-Octadecenoyl Coenzyme A | cytosol | 2.3.1.16 | - | 10970790 Closed in the default model.
MAR03623: RE3243C | 3(S)-Hydroxy-Cis-9-Octadecenoyl Coenzyme A → H2O + Trans,Cis-2,9-Octadecadienoyl Coenzyme A | cytosol | 4.2.1.17 | - | 10970790, 11567032, 2114179 Closed in the default model.
MAR03745: RE3244C | H+ + NADPH + Trans,Cis-2,9-Octadecadienoyl Coenzyme A → NADP+ + oleoyl-CoA | cytosol | 5.1.99.4 | - | 10970790 Closed in the default model.
MAR00149: Fatty Acyl Coenzyme A Desaturase (N-C18:1CoA -> N-C18:2CoA) | H+ + NADH + O2 + oleoyl-CoA → (6Z,9Z)-octadecadienoyl-CoA + 2 H2O + NAD+ | cytosol | 1.14.99.25 | FADS2 | - Closed in the default model.
MAR01032: Fatty-Acyl Coenzyme A Synthase (N-C18:0CoA) | 3 H+ + malonyl-CoA + 2 NADPH + palmitoyl-CoA → CO2 + CoA + H2O + 2 NADP+ + stearoyl-CoA | cytosol | 2.3.1.86 | - | 11756679, 15507492, 2669958 Closed in the default model.
MAR00146: Stearoyl Coenzyme A Desaturase (N-C18:0CoA -> N-C18:1CoA) | H+ + NADH + O2 + stearoyl-CoA → 2 H2O + NAD+ + oleoyl-CoA | cytosol | 1.14.19.1 | SCD | 14967823 Closed in the default model.
MAR00147: Stearoyl Coenzyme A Desaturase (N-C18:0CoA -> N-C18:1CoA) | H+ + NADH + O2 + stearoyl-CoA → 2 H2O + NAD+ + 11-Octadecenoyl Coenzyme A | cytosol | 1.14.19.1 | SCD | 14967823
MAR00150: Fatty Acyl Coenzyme A Desaturase (N-C18:1CoA -> N-C18:2CoA) | H+ + NADH + O2 + 11-Octadecenoyl Coenzyme A → (6Z,9Z)-octadecadienoyl-CoA + 2 H2O + NAD+ | cytosol | 1.14.19.1 | FADS2 | - Closed in the default model.
MAR00148: Stearoyl Coenzyme A Desaturase (N-C18:0CoA -> N-C18:1CoA) | H+ + NADH + O2 + stearoyl-CoA → (2E)-octadecenoyl-CoA + 2 H2O + NAD+ | cytosol | 1.14.19.1 | SCD | 14967823 Closed in the default model.
MAR00151: Fatty Acyl Coenzyme A Desaturase (N-C18:1CoA -> N-C18:2CoA) | (2E)-octadecenoyl-CoA + H+ + NADH + O2 → (6Z,9Z)-octadecadienoyl-CoA + 2 H2O + NAD+ | cytosol | 1.14.99.25 | FADS2 | - Closed in the default model.
MAR09938: Desaturation of Myristic Acid to 9-Tetradecenoic Acid | H+ + myristoyl-CoA + NADH + O2 → 2 H2O + NAD+ + Tetradecenoyl Coenzyme A (N-C14:1) | cytosol | 1.14.19.1 | FADS2 | - Closed in the default model.
MAR01471: B-Ketoacyl Synthetase (Palmitate, N-C16:0) | acetyl-CoA + 20 H+ + 7 malonyl-CoA + 14 NADPH → 7 CO2 + 8 CoA + 6 H2O + 14 NADP+ + palmitate | cytosol | 2.3.1.85 | - | 11756679, 15507492, 2669958 Closed in the default model.
MAR02185: (3R)-3-Hydroxytetradecanoyl-[Acyl-Carrier-Protein]:NADP+ Oxidoreductase Fatty Acid Biosynthesis | HMA + NADP+ → 3-oxotetradecanoyl-[ACP] + H+ + NADPH | cytosol | 2.3.1.85 | FASN | 11750882, 4452359, 6137188, 7567999, 7834997, 8962082 Closed in the default model.
MAR02494: RE0569E | H+ + malonyl-CoA + eicosanoyl-CoA → CO2 + CoA + 3-oxodocosanoyl-CoA | extracellular | - | LOXL2 | 10479480 Closed in the default model.
MAR03619: RE3241R | H+ + malonyl-CoA + palmitoleoyl-CoA → CO2 + CoA + 3-Oxo-Cis-9-Octadecenoyl Coenzyme A | endoplasmic reticulum | 2.3.1.16 | ELOVL5 or ELOVL1 or ELOVL6 or ELOVL2 | 10970790
MAR03621: RE3242R | H+ + NADPH + 3-Oxo-Cis-9-Octadecenoyl Coenzyme A ⇌ NADP+ + 3(S)-Hydroxy-Cis-9-Octadecenoyl Coenzyme A | endoplasmic reticulum | 4.2.1.17 | ELOVL1 | 10970790
MAR03624: RE3243R | 3(S)-Hydroxy-Cis-9-Octadecenoyl Coenzyme A ⇌ H2O + Trans,Cis-2,9-Octadecadienoyl Coenzyme A | endoplasmic reticulum | 4.2.1.17 | ELOVL1 | 10970790, 11567032, 2114179
MAR03749: RE3244R | H+ + NADPH + Trans,Cis-2,9-Octadecadienoyl Coenzyme A ⇌ NADP+ + oleoyl-CoA | endoplasmic reticulum | - | ELOVL1 | 10970790
MAR03604: RE3224R | H+ + malonyl-CoA + oleoyl-CoA → CO2 + CoA + 3-oxo-11-cis-eicosenoyl-CoA | endoplasmic reticulum | - | ELOVL5 or ELOVL1 or ELOVL6 or ELOVL2 | 10970790
MAR03607: RE3227R | H+ + NADPH + 3-oxo-11-cis-eicosenoyl-CoA ⇌ NADP+ + 3(S)-hydroxy-11-cis-eicosenoyl-CoA | endoplasmic reticulum | - | ELOVL1 | 10970790
MAR03608: RE3228R | 3(S)-hydroxy-11-cis-eicosenoyl-CoA ⇌ H2O + trans,cis-2,11-eicosadienoyl-CoA | endoplasmic reticulum | - | ELOVL1 | 10970790
MAR03609: RE3229R | H+ + NADPH + trans,cis-2,11-eicosadienoyl-CoA ⇌ (11Z)-eicosenoyl-CoA + NADP+ | endoplasmic reticulum | - | ELOVL1 | 10970790
MAR03605: RE3225R | (11Z)-eicosenoyl-CoA + H+ + malonyl-CoA → CO2 + CoA + 3-oxo-13cis-docosenoyl-CoA | endoplasmic reticulum | - | ELOVL5 or ELOVL1 or ELOVL6 or ELOVL2 | 10970790
MAR03610: RE3230R | H+ + NADPH + 3-oxo-13cis-docosenoyl-CoA ⇌ NADP+ + 3(S)-hydroxy-13-cis-docosenoyl-CoA | endoplasmic reticulum | - | ELOVL1 | 10970790
MAR03611: RE3231R | 3(S)-hydroxy-13-cis-docosenoyl-CoA ⇌ H2O + trans,cis-2,13-docosadienoyl-CoA | endoplasmic reticulum | - | ELOVL1 | 10970790
MAR03612: RE3232R | H+ + NADPH + trans,cis-2,13-docosadienoyl-CoA ⇌ (13Z)-docosenoyl-CoA + NADP+ | endoplasmic reticulum | - | ELOVL1 | 10970790
MAR03606: RE3226R | (13Z)-docosenoyl-CoA + H+ + malonyl-CoA → CO2 + CoA + 3-oxo-cis-15-tetracosaenoyl-CoA | endoplasmic reticulum | - | ELOVL5 or ELOVL1 or ELOVL6 or ELOVL2 | 10970790
MAR03615: RE3234R | H+ + NADPH + 3-oxo-cis-15-tetracosaenoyl-CoA ⇌ NADP+ + 3(S)-hydroxy-cis-15-tetracosaenoyl-CoA | endoplasmic reticulum | 1.1.1.35 | ELOVL1 | 10970790
MAR03616: RE3235R | 3(S)-hydroxy-cis-15-tetracosaenoyl-CoA ⇌ H2O + trans,cis-2,15-tetracosadienoyl-CoA | endoplasmic reticulum | 1.1.1.35 | ELOVL1 | 10970790
MAR03617: RE3236R | H+ + NADPH + trans,cis-2,15-tetracosadienoyl-CoA ⇌ (15Z)-tetracosenoyl-CoA + NADP+ | endoplasmic reticulum | - | ELOVL1 | 10970790

Genes: ACOT7, ACOT2, PPT1, BAAT, ACOT4, ACOT1, ACOT6, PPT2, EGFL8, FASN, MCAT, OLAH, SCD, FADS2, FADS1, ELOVL5, ELOVL4, ELOVL6, ELOVL2, OXSM, LOXL2, ELOVL1